modelPP_Inulinase (edkerk/pcSecYeastSpecies): Exchange and demand reactions (part 1 of 4)
Organism: Komagataella phaffii GS115
4392 reactions.

Boundary reactions, extracellular, both ways: H2O; D-Glucose; Ammonium; Phosphate; Riboflavin; H+; Thiamine; Oxygen; Sulfate; Fe2+; 4-Aminobenzoate; Biotin; myo-Inositol; potassium; Nicotinate; Sodium; (R)-Pantothenate.

Boundary reactions, extracellular, leaves the system: Trehalose; L-Asparagine; L-Aspartate; FMN; Thiamine diphosphate; Phosphatidylcholine, yeast-specific; Average fatty acid; 1-Acyl-sn-glycerol-3-phosphocholine, yeast-specific; episterol ester, yeast-specific; episterol; ergosterol ester, yeast-specific; Ergosterol; fecosterol ester, yeast-specific; fecosterol; lanosterol ester, yeast-specific; Lanosterol; zymosterol ester, yeast-specific; zymosterol; Thiamin monophosphate; Chitin (monomer); Chitosan; Acetate; sn-glycero-3-Phosphocholine; 1,3-beta-D-Glucan; phosphatidyl-1D-myo-inositol, yeast-specific; sn-Glycero-3-phospho-1-inositol; Allantoin; Nitrate; Sulfur; octadecenoate; Glycerol; D-Sorbitol; D-Mannitol; CO2; D-Lactate; Ethanol; Methanol; Formate; Pyruvate; 2-Hydroxybutyrate; 2-methylbutyl acetate; 2-Methylbutanal; 2-methyl-1-butanol; 2-methylpropanal; 2-Phenylethanol; 3-Carboxy-3-hydroxy-4-methylpentanoate; 3-Methylbutanal; (S)-3-Methyl-2-oxopentanoate; 5-Aminolevulinate; 8-Amino-7-oxononanoate; L-Arabinitol; 4-Aminobutanoate; Acetaldehyde; ethylacetate; acyl carrier protein; Adenine; Adenosine; L-Malate; 2-Oxoglutarate; D-Alanine; L-Alanine; Allantoate; S-Adenosyl-L-methionine; D-Arabinose; L-Arabinose; L-Arginine; BDOH; Choline; Citrate; Carnitine; Cytosine; L-Cysteine; Cytidine; Deoxyadenosine; 7,8-Diaminononanoate; Deoxycytidine; Deoxyguanosine; Deoxyinosine; dTTP; Deoxyuridine; Ethanolamine; D-Fructose; Fumarate; D-Galactose; D-Glucosamine 6-phosphate; Glycolaldehyde; L-Glutamine; L-Glutamate; Glyoxylate; Glycine; Biomass; Guanosine; Oxidized glutathione; Reduced glutathione; Guanine; Hexadecanoate; Hexadecenoate; L-Histidine; Hypoxanthine; Isoamyl acetate; Isoamyl alcohol; isobutyl acetate; Isobutyl alcohol; Indole-3-acetaldehyde; L-Isoleucine; Indole-3-ethanol; Inosine; L-Leucine; L-Lactate; L-Lysine; Maltose; D-Mannose; Melibiose; L-Methionine; S-Methyl-L-methionine; NADP; N,N-bisformyl-dityrosine; Nicotinamide D-ribonucleotide; Oxaloacetate; octadecanoate; octadecadienoate; Ornithine; Phenylacetaldehyde; Adenosine 3',5'-bisphosphate; Phenethyl acetate; D-Phenylalanine; L-Phenylalanine; L-Proline; Putrescine; L-Sorbitol; L-Serine; Sulfite; Spermidine; Spermine; L-Sorbose; Succinate; Sucrose; Taurine; Thymidine; L-Threonine; Thymine; L-Tryptophan; tetradecanoate; L-Tyrosine; Uracil; Urea; Uridine; L-Valine; Xanthine; Xanthosine.

Boundary reactions, extracellular, leaves the system: D-Xylose; Xylitol; Pectin; D-Galacturonate; D-Arabitol; fab; rol; L-rhamnose; PAS_chr1_Inulinase_folding.

Boundary reactions, cytoplasm, leaves the system: FACOAE140_no_1_fwd_complex; FACOAL260_no_1_fwd_complex; FACOAL260_no_2_fwd_complex; FACOAL260_no_3_fwd_complex; DAGL_PP_no_1_fwd_complex; DAGL_PP_no_2_fwd_complex; MIPCS124_SC_no_1_fwd_complex; MIPCS126_SC_no_1_fwd_complex; MIPCS224_SC_no_1_fwd_complex; MIPCS226_SC_no_1_fwd_complex; MIPCS324_SC_no_1_fwd_complex; MIPCS326_SC_no_1_fwd_complex; NADH2_u6mh_no_1_fwd_complex; NDPK10_no_1_fwd_complex; NDPK10_no_1_rvs_complex; NTP10_no_1_fwd_complex; NTP5_no_1_fwd_complex; NTP7_no_1_fwd_complex; NTP9_no_1_fwd_complex; SPHK21c_no_1_fwd_complex; POLYPPE_no_1_fwd_complex; POLYPPE_no_1_rvs_complex; NDP11_no_1_fwd_complex; PHEPYRAT_no_1_fwd_complex; PHEPYRAT_no_1_rvs_complex; PHEPYRAT_no_2_fwd_complex; PHEPYRAT_no_2_rvs_complex; PHEPYRAT_no_3_fwd_complex; PHEPYRAT_no_3_rvs_complex; PHEPYRAT_no_4_fwd_complex; PHEPYRAT_no_4_rvs_complex; PHEPYRAT_no_5_fwd_complex; PHEPYRAT_no_5_rvs_complex; NDP10_no_1_fwd_complex; MAGL_PP_no_1_fwd_complex; MAGL_PP_no_2_fwd_complex; CERASE116_no_1_fwd_complex; CERASE116_no_2_fwd_complex; CERASE118_no_1_fwd_complex; CERASE118_no_2_fwd_complex; CERASE16d4_no_1_fwd_complex; CERASE16d4_no_2_fwd_complex; CERASE18d4_no_1_fwd_complex; CERASE18d4_no_2_fwd_complex; CERASE124_no_1_fwd_complex; CERASE124_no_2_fwd_complex; CERASE126_no_1_fwd_complex; CERASE126_no_2_fwd_complex; PYDXNDH_no_1_fwd_complex; PYDXNDH_no_2_fwd_complex; NDP12_no_1_fwd_complex; GLCCERS16d4_no_1_fwd_complex; GLCCERS16d8_no_1_fwd_complex; GLCCERS16m9_no_1_fwd_complex; GLCCERS18_no_1_fwd_complex; GLCCERS18d4_no_1_fwd_complex; GLCCERS18d8_no_1_fwd_complex; GLCCERS18m9_no_1_fwd_complex; CERS116_no_1_fwd_complex; CERS118_no_1_fwd_complex; CER4DS16_no_1_fwd_complex; CER4DS18_no_1_fwd_complex; CER4DS2d16_no_1_fwd_complex; CER4DS2d18_no_1_fwd_complex; PYDXS_no_1_fwd_complex; PYDXS_no_2_fwd_complex; TYRPYRAT_no_1_fwd_complex; TYRPYRAT_no_1_rvs_complex; TYRPYRAT_no_2_fwd_complex; TYRPYRAT_no_2_rvs_complex; TYRPYRAT_no_3_fwd_complex; TYRPYRAT_no_3_rvs_complex; TYRPYRAT_no_4_fwd_complex; TYRPYRAT_no_4_rvs_complex; TYRPYRAT_no_5_fwd_complex; TYRPYRAT_no_5_rvs_complex; OPMT1_no_1_fwd_complex; OPMT1_no_2_fwd_complex; OPMT1_no_3_fwd_complex; OPMT1_no_4_fwd_complex; OPMT1_no_5_fwd_complex; OPMT1_no_6_fwd_complex; OPMT2_no_1_fwd_complex; OPMT2_no_2_fwd_complex; OPMT2_no_3_fwd_complex; OPMT2_no_4_fwd_complex; OPMT2_no_5_fwd_complex; OPMT2_no_6_fwd_complex; HCO3DH_no_1_fwd_complex; HCO3DH_no_1_rvs_complex; FACOAL180p_no_1_fwd_complex; FACOAL180p_no_2_fwd_complex; FACOAL181p_no_1_fwd_complex; FACOAL181p_no_2_fwd_complex; FACOAL182p_no_1_fwd_complex; FACOAL182p_no_2_fwd_complex; FACOAL183p_no_1_fwd_complex; FACOAL183p_no_2_fwd_complex; FACOAL240_no_1_fwd_complex; FACOAL240_no_2_fwd_complex; FACOAL240_no_3_fwd_complex; PTE141x_no_1_fwd_complex; PTE161x_no_1_fwd_complex; PTE181x_no_1_fwd_complex; PTE182x_no_1_fwd_complex; PTE183x_no_1_fwd_complex; PTE260x_no_1_fwd_complex; DESAT182_no_1_fwd_complex; POLYPPX_no_1_fwd_complex; CER8DS16_no_1_fwd_complex; CER8DS18_no_1_fwd_complex; CER8DS2d16_no_1_fwd_complex; CER8DS2d18_no_1_fwd_complex; CER9MET16_no_1_fwd_complex; CER9MET18_no_1_fwd_complex; SBPP3er_no_1_fwd_complex; SGPL12_no_1_fwd_complex; HXDCEALR_no_1_fwd_complex; HXDCEALR_no_1_rvs_complex; CERS2d16_no_1_fwd_complex; CERS2d18_no_1_fwd_complex; CERS424_no_1_fwd_complex; CERS426_no_1_fwd_complex; IPC116PLC_PP_no_1_fwd_complex; IPC118PLC_PP_no_1_fwd_complex; IPC424PLC_PP_no_1_fwd_complex; IPC426PLC_PP_no_1_fwd_complex; IPCS116_PP_no_1_fwd_complex; IPCS118_PP_no_1_fwd_complex; IPCS424_PP_no_1_fwd_complex; IPCS426_PP_no_1_fwd_complex; mip2c424plc_pp_no_1_fwd_complex; mip2c426plc_pp_no_1_fwd_complex; mip2cs424_pp_no_1_fwd_complex; mip2cs426_pp_no_1_fwd_complex; mipc424plc_pp_no_1_fwd_complex; mipc426plc_pp_no_1_fwd_complex; MIPCS424_SC_no_1_fwd_complex; MIPCS426_SC_no_1_fwd_complex; DEDOLPP_no_1_fwd_complex; DEDOLPP_no_2_fwd_complex; DEDOLS_no_1_fwd_complex; DEDOLS_no_1_rvs_complex; PI34BP4P_PP_no_1_fwd_complex; PI34BP4P_PP_no_2_fwd_complex; PMI23456PH_no_1_fwd_complex; PMI23456PS_no_1_fwd_complex; PMI12456PH_no_1_fwd_complex; PMI12456PS_no_1_fwd_complex; DPMI2346PH1_no_1_fwd_complex.

Boundary reactions, cytoplasm, leaves the system: DPMI2346PS1_no_1_fwd_complex; DPMI2346PH5_no_1_fwd_complex; DPMI2346PS5_no_1_fwd_complex; DPMI1246PH3_no_1_fwd_complex; DPMI1246PS3_no_1_fwd_complex; DPMI1246PH5_no_1_fwd_complex; DPMI1246PS5_no_1_fwd_complex; AASAD2_no_1_fwd_complex; DESAT18_2_no_1_fwd_complex; G13MTg_no_1_fwd_complex; G13MTg_no_2_fwd_complex; G13MTg_no_3_fwd_complex; G13MTg_no_4_fwd_complex; G16MTg_no_1_fwd_complex; G16MTg_no_2_fwd_complex; G16MTg_no_3_fwd_complex; G16MTg_no_4_fwd_complex; G6PDA_no_1_fwd_complex; HYPOE_no_1_fwd_complex; HYPOE_no_2_fwd_complex; NTP4_no_1_fwd_complex; PYDAMK_no_1_fwd_complex; PYDAMK_no_2_fwd_complex; PYDXK_no_1_fwd_complex; PYDXK_no_2_fwd_complex; PYDXNK_no_1_fwd_complex; PYDXNK_no_2_fwd_complex; ABUTt2r_no_1_fwd_complex; ABUTt2r_no_1_rvs_complex; ABUTt2r_no_2_fwd_complex; ABUTt2r_no_2_rvs_complex; ARAB1D1_no_1_fwd_complex; CERH124_no_1_fwd_complex; CERH126_no_1_fwd_complex; CERS2d24_no_1_fwd_complex; CERS2d26_no_1_fwd_complex; CERS324_no_1_fwd_complex; CERS326_no_1_fwd_complex; CYOR_u6m_no_1_fwd_complex; DNMPPA_no_1_fwd_complex; FACOAL240p_no_1_fwd_complex; FACOAL260p_no_1_fwd_complex; FAO182p_even_even_no_1_fwd_complex; FAO182p_even_even_no_2_fwd_complex; FAO182p_even_even_no_3_fwd_complex; FAO182p_even_even_no_4_fwd_complex; FAO182p_even_even_no_5_fwd_complex; FAO182p_even_odd_no_1_fwd_complex; FAO182p_even_odd_no_2_fwd_complex; FAO182p_even_odd_no_3_fwd_complex; FAO182p_even_odd_no_4_fwd_complex; FAO182p_even_odd_no_5_fwd_complex; FAO182p_odd_odd_no_1_fwd_complex; FAO182p_odd_odd_no_2_fwd_complex; FAO182p_odd_odd_no_3_fwd_complex; FAO182p_odd_odd_no_4_fwd_complex; PDE2_no_1_fwd_complex; pla2_2e_no_1_fwd_complex; pla2_2e_no_2_fwd_complex; SBTD_D2_no_1_fwd_complex; SBTD_L_no_1_fwd_complex; SBTR_no_1_fwd_complex; PDXPHT_no_1_fwd_complex; PDXPHT_no_2_fwd_complex; EPISTESTH_Ppe_no_1_fwd_complex; ERGSTESTH_Ppe_no_1_fwd_complex; FECOSTESTH_Ppe_no_1_fwd_complex; LANOSTESTH_Ppe_no_1_fwd_complex; ZYMSTESTH_Ppe_no_1_fwd_complex; plbpc_ppe2_no_1_fwd_complex; plbpc_ppe2_no_2_fwd_complex; CERS124er_no_1_fwd_complex; CERS124er_no_2_fwd_complex; CERS126er_no_1_fwd_complex; CERS126er_no_2_fwd_complex; CERASE124er_no_1_fwd_complex; CERASE126er_no_1_fwd_complex; CERASE224er_no_1_fwd_complex; CERASE226er_no_1_fwd_complex; PTE12x_no_1_fwd_complex; CERS224er_no_1_fwd_complex; CERS224er_no_2_fwd_complex; CERS226er_no_1_fwd_complex; CERS226er_no_2_fwd_complex; IPC124PLC_PP_no_1_fwd_complex; IPC126PLC_PP_no_1_fwd_complex; IPC224PLC_PP_no_1_fwd_complex; IPC226PLC_PP_no_1_fwd_complex; IPC324PLC_PP_no_1_fwd_complex; IPC326PLC_PP_no_1_fwd_complex; IPCS124_PP_no_1_fwd_complex; IPCS126_PP_no_1_fwd_complex; IPCS224_PP_no_1_fwd_complex; IPCS226_PP_no_1_fwd_complex; IPCS324_PP_no_1_fwd_complex; IPCS326_PP_no_1_fwd_complex; MIP2C124PLC_PP_no_1_fwd_complex; MIP2C126PLC_PP_no_1_fwd_complex; MIP2C224PLC_PP_no_1_fwd_complex; MIP2C226PLC_PP_no_1_fwd_complex; MIP2C324PLC_PP_no_1_fwd_complex; MIP2C326PLC_PP_no_1_fwd_complex; MIP2CS124_PP_no_1_fwd_complex; MIP2CS126_PP_no_1_fwd_complex; MIP2CS224_PP_no_1_fwd_complex; MIP2CS226_PP_no_1_fwd_complex; MIP2CS324_PP_no_1_fwd_complex; MIP2CS326_PP_no_1_fwd_complex; MIPC124PLC_PP_no_1_fwd_complex; MIPC126PLC_PP_no_1_fwd_complex; MIPC224PLC_PP_no_1_fwd_complex; MIPC226PLC_PP_no_1_fwd_complex; MIPC324PLC_PP_no_1_fwd_complex; MIPC326PLC_PP_no_1_fwd_complex; EPISTt_no_1_fwd_complex; EPISTt_no_1_rvs_complex; 13BGHe_no_1_fwd_complex; 13BGHe_no_2_fwd_complex; 4HGLSDm_no_1_fwd_complex; 4HGLSDm_no_1_rvs_complex; 4HTHRS_no_1_fwd_complex; AASAD1_no_1_fwd_complex; ACACT1m_no_1_fwd_complex; ACP1e_no_1_fwd_complex; ACSm_no_1_fwd_complex; ACSp_no_1_fwd_complex; ACt2e_no_1_fwd_complex; ADEt2_no_1_fwd_complex; ADEt2_no_2_fwd_complex; ADK1_no_1_fwd_complex; ADK1_no_1_rvs_complex; ADK3_no_1_fwd_complex; ADK3_no_1_rvs_complex; ADK3m_no_1_fwd_complex; ADK3m_no_1_rvs_complex; ADK4_no_1_fwd_complex; ADK4_no_1_rvs_complex; ADK4m_no_1_fwd_complex; ADK4m_no_1_rvs_complex; ADNt2_no_1_fwd_complex; AHSERL_no_1_fwd_complex; AKGDam_no_1_fwd_complex; AKGDam_no_1_rvs_complex; AKGDam_no_2_fwd_complex; AKGDam_no_2_rvs_complex; AKGDam_no_3_fwd_complex; AKGDam_no_3_rvs_complex; ALAt2r_no_1_fwd_complex; ALAt2r_no_1_rvs_complex; ALAt2r_no_2_fwd_complex.

Boundary reactions, cytoplasm, leaves the system: ALAt2r_no_2_rvs_complex; ALAt2r_no_3_fwd_complex; ALAt2r_no_3_rvs_complex; ALAt2r_no_4_fwd_complex; ALAt2r_no_4_rvs_complex; ALAt2r_no_5_fwd_complex; ALAt2r_no_5_rvs_complex; ALATA_Lm_no_1_fwd_complex; ALATA_Lm_no_1_rvs_complex; ALDD20xm_no_1_fwd_complex; ALDD20xm_no_2_fwd_complex; ALDD20xm_no_3_fwd_complex; ALDD20xm_no_4_fwd_complex; ALDD20y_no_1_fwd_complex; ALDD20y_no_2_fwd_complex; ALDD20y_no_3_fwd_complex; ALDD20y_no_4_fwd_complex; ALDD20ym_no_1_fwd_complex; ALDD20ym_no_2_fwd_complex; ALDD20ym_no_3_fwd_complex; ALDD20ym_no_4_fwd_complex; ALDD2y_no_1_fwd_complex; ALDD2y_no_2_fwd_complex; ALDD2y_no_3_fwd_complex; ALDD2y_no_4_fwd_complex; ALDD2ym_no_1_fwd_complex; ALDD2ym_no_2_fwd_complex; ALDD2ym_no_3_fwd_complex; ALDD2ym_no_4_fwd_complex; ALLTTti_no_1_fwd_complex; AMETt2_no_1_fwd_complex; AMID_no_1_fwd_complex; AMID_no_2_fwd_complex; AMID2_no_1_fwd_complex; AMPN_no_1_fwd_complex; ARABR_no_1_fwd_complex; ARABR_no_2_fwd_complex; ARGt2r_no_1_fwd_complex; ARGt2r_no_1_rvs_complex; ARGt2r_no_2_fwd_complex; ARGt2r_no_2_rvs_complex; ARMT_no_1_fwd_complex; ASNNe_no_1_fwd_complex; ASNt2r_no_1_fwd_complex; ASNt2r_no_1_rvs_complex; ASNt2r_no_2_fwd_complex; ASNt2r_no_2_rvs_complex; ASNt2r_no_3_fwd_complex; ASNt2r_no_3_rvs_complex; ASNt2r_no_4_fwd_complex; ASNt2r_no_4_rvs_complex; ASPt2r_no_1_fwd_complex; ASPt2r_no_1_rvs_complex; ASPt2r_no_2_fwd_complex; ASPt2r_no_2_rvs_complex; ASPt2r_no_3_fwd_complex; ASPt2r_no_3_rvs_complex; ASPt2r_no_4_fwd_complex; ASPt2r_no_4_rvs_complex; ATHRDHr_no_1_fwd_complex; ATHRDHr_no_1_rvs_complex; ATPATF2_no_1_fwd_complex; ATPATF3_no_1_fwd_complex; ATPH1_no_1_fwd_complex; ATPS_no_1_fwd_complex; ATPS3g_no_1_fwd_complex; ATPtm_H_no_1_fwd_complex; BTNt2i_no_1_fwd_complex; CHLt2_no_1_fwd_complex; CHTNDA_no_1_fwd_complex; CITtbm_no_1_fwd_complex; CITtbm_no_1_rvs_complex; CRNt_no_1_fwd_complex; CRNt_no_1_rvs_complex; CSNt2_no_1_fwd_complex; CSNt2_no_2_fwd_complex; CTPS2_no_1_fwd_complex; CYSt2r_no_1_fwd_complex; CYSt2r_no_1_rvs_complex; CYSt2r_no_2_fwd_complex; CYSt2r_no_2_rvs_complex; CYSt2r_no_3_fwd_complex; CYSt2r_no_3_rvs_complex; CYSTLp_no_1_fwd_complex; CYTDt2_no_1_fwd_complex; DCTPD_no_1_fwd_complex; DCYTD_no_1_fwd_complex; DESAT16_no_1_fwd_complex; DESAT18_no_1_fwd_complex; DHFRim_no_1_fwd_complex; DHPSm_no_1_fwd_complex; DOLK_no_1_fwd_complex; dolpmmer_no_1_fwd_complex; dolpmmer_no_2_fwd_complex; dolpmmer_no_3_fwd_complex; DPGM_no_1_fwd_complex; DPGM_no_1_rvs_complex; DPRm_no_1_fwd_complex; DRBK_no_1_fwd_complex; DROPPRy_no_1_fwd_complex; DRTPPD_no_1_fwd_complex; DXHPScm_no_1_fwd_complex; EHGLATm_no_1_fwd_complex; EHGLATp_no_1_fwd_complex; ERGSTt_no_1_fwd_complex; ERGSTt_no_1_rvs_complex; FA141COAabcp_no_1_fwd_complex; FA141COAabcp_no_2_fwd_complex; FA161COAabcp_no_1_fwd_complex; FA161COAabcp_no_2_fwd_complex; FACOAL100p_no_1_fwd_complex; FACOAL120p_no_1_fwd_complex; FACOAL140_no_1_fwd_complex; FACOAL140p_no_1_fwd_complex; FACOAL141_no_1_fwd_complex; FACOAL141p_no_1_fwd_complex; FACOAL160p_no_1_fwd_complex; FACOAL161_no_1_fwd_complex; FACOAL161p_no_1_fwd_complex; FACOAL80p_no_1_fwd_complex; FAO141p_even_no_1_fwd_complex; FAO141p_even_no_2_fwd_complex; FAO141p_even_no_3_fwd_complex; FAO141p_even_no_4_fwd_complex; FAO141p_even_no_5_fwd_complex; FAO141p_odd_no_1_fwd_complex; FAO141p_odd_no_2_fwd_complex; FAO141p_odd_no_3_fwd_complex; FAO141p_odd_no_4_fwd_complex; FAO161p_even_no_1_fwd_complex; FAO161p_even_no_2_fwd_complex; FAO161p_even_no_3_fwd_complex; FAO161p_even_no_4_fwd_complex; FAO161p_even_no_5_fwd_complex; FAO161p_odd_no_1_fwd_complex; FAO161p_odd_no_2_fwd_complex; FAO161p_odd_no_3_fwd_complex; FAO161p_odd_no_4_fwd_complex; FAO181p_even_no_1_fwd_complex; FAO181p_even_no_2_fwd_complex; FAO181p_even_no_3_fwd_complex; FAO181p_even_no_4_fwd_complex; FAO181p_even_no_5_fwd_complex; FAO181p_odd_no_1_fwd_complex; FAO181p_odd_no_2_fwd_complex; FAO181p_odd_no_3_fwd_complex; FAO181p_odd_no_4_fwd_complex; FBA2_no_1_fwd_complex; FBA2_no_1_rvs_complex; FBA3_no_1_fwd_complex.

Boundary reactions, cytoplasm, leaves the system: FBA3_no_1_rvs_complex; FOLD3m_no_1_fwd_complex; FRDcm_no_1_fwd_complex; FRUt2_no_1_fwd_complex; G12MT1g_no_1_fwd_complex; G12MT1g_no_2_fwd_complex; G12MT1g_no_3_fwd_complex; G12MT1g_no_4_fwd_complex; G12MT2g_no_1_fwd_complex; G12MT2g_no_2_fwd_complex; G12MT2g_no_3_fwd_complex; G12MT2g_no_4_fwd_complex; G3PCt_no_1_fwd_complex; G3PCt_no_1_rvs_complex; G5SD2_no_1_fwd_complex; G6PI_no_1_fwd_complex; G6PI_no_1_rvs_complex; G6PI_no_2_fwd_complex; G6PI_no_2_rvs_complex; GALt2_no_1_fwd_complex; GALt2_no_2_fwd_complex; GCC2am_no_1_fwd_complex; GCC2am_no_1_rvs_complex; GCC2am_no_2_fwd_complex; GCC2am_no_2_rvs_complex; GCC2am_no_3_fwd_complex; GCC2am_no_3_rvs_complex; GCC2am_no_4_fwd_complex; GCC2am_no_4_rvs_complex; GCC2cm_no_1_fwd_complex; GCC2cm_no_1_rvs_complex; GCC2cm_no_2_fwd_complex; GCC2cm_no_2_rvs_complex; GCC2cm_no_3_fwd_complex; GCC2cm_no_3_rvs_complex; GCC2cm_no_4_fwd_complex; GCC2cm_no_4_rvs_complex; GK2_no_1_fwd_complex; GK2_no_1_rvs_complex; GLCt1_no_1_fwd_complex; GLCt1_no_2_fwd_complex; GLNt2r_no_1_fwd_complex; GLNt2r_no_1_rvs_complex; GLNt2r_no_2_fwd_complex; GLNt2r_no_2_rvs_complex; GLNt2r_no_3_fwd_complex; GLNt2r_no_3_rvs_complex; GLNt2r_no_4_fwd_complex; GLNt2r_no_4_rvs_complex; GLUK_no_1_fwd_complex; GLUt2r_no_1_fwd_complex; GLUt2r_no_1_rvs_complex; GLUt2r_no_2_fwd_complex; GLUt2r_no_2_rvs_complex; GLUt2r_no_3_fwd_complex; GLUt2r_no_3_rvs_complex; GLUt2r_no_4_fwd_complex; GLUt2r_no_4_rvs_complex; GLUt2r_no_5_fwd_complex; GLUt2r_no_5_rvs_complex; GLYCLm_no_1_fwd_complex; GLYCLm_no_2_fwd_complex; GLYCLm_no_3_fwd_complex; GLYCLm_no_4_fwd_complex; GLYOXm_no_1_fwd_complex; GLYt2r_no_1_fwd_complex; GLYt2r_no_1_rvs_complex; GLYt2r_no_2_fwd_complex; GLYt2r_no_2_rvs_complex; GLYt2r_no_3_fwd_complex; GLYt2r_no_3_rvs_complex; GLYt2r_no_4_fwd_complex; GLYt2r_no_4_rvs_complex; GLYt2r_no_5_fwd_complex; GLYt2r_no_5_rvs_complex; GTHP_no_1_fwd_complex; GTHP_no_1_rvs_complex; GTHP_no_2_fwd_complex; GTHP_no_2_rvs_complex; GTHRDt2_no_1_fwd_complex; GTMLT_no_1_fwd_complex; GUAt2r_no_1_fwd_complex; GUAt2r_no_1_rvs_complex; GUAt2r_no_2_fwd_complex; GUAt2r_no_2_rvs_complex; HCITSn_no_1_fwd_complex; HICITDm_no_1_fwd_complex; HICITDm_no_1_rvs_complex; HISt2r_no_1_fwd_complex; HISt2r_no_1_rvs_complex; HISt2r_no_2_fwd_complex; HISt2r_no_2_rvs_complex; HISt2r_no_3_fwd_complex; HISt2r_no_3_rvs_complex; HMGCOASm_no_1_fwd_complex; HMGCOASm_no_1_rvs_complex; HMPK1_no_1_fwd_complex; HMPK1_no_2_fwd_complex; HPROb_no_1_fwd_complex; HPROxm_no_1_fwd_complex; HPROym_no_1_fwd_complex; ICDHxm_no_1_fwd_complex; ICDHym_no_1_fwd_complex; ICDHyp_no_1_fwd_complex; ILEt2r_no_1_fwd_complex; ILEt2r_no_1_rvs_complex; ILEt2r_no_2_fwd_complex; ILEt2r_no_2_rvs_complex; ILETAm_no_1_fwd_complex; ILETAm_no_1_rvs_complex; INDPYRD_no_1_fwd_complex; INDPYRD_no_1_rvs_complex; INDPYRD_no_2_fwd_complex; INDPYRD_no_2_rvs_complex; INSTt2_no_1_fwd_complex; IPPSm_no_1_fwd_complex; ITCOALm_no_1_fwd_complex; ITCOALm_no_1_rvs_complex; LEUt2r_no_1_fwd_complex; LEUt2r_no_1_rvs_complex; LEUt2r_no_2_fwd_complex; LEUt2r_no_2_rvs_complex; LEUt2r_no_3_fwd_complex; LEUt2r_no_3_rvs_complex; LEUTAm_no_1_fwd_complex; LEUTAm_no_1_rvs_complex; L_LACt2r_no_1_fwd_complex; LSERDHr_no_1_fwd_complex; LSERDHr_no_1_rvs_complex; LYSt2r_no_1_fwd_complex; LYSt2r_no_1_rvs_complex; LYSt2r_no_2_fwd_complex; LYSt2r_no_2_rvs_complex; MALTt2_no_1_fwd_complex; MANt2_no_1_fwd_complex; ME2m_no_1_fwd_complex; METt2r_no_1_fwd_complex; METt2r_no_1_rvs_complex; METt2r_no_2_fwd_complex; METt2r_no_2_rvs_complex; METt2r_no_3_fwd_complex; METt2r_no_3_rvs_complex; METt2r_no_4_fwd_complex; METt2r_no_4_rvs_complex; METt2r_no_5_fwd_complex; METt2r_no_5_rvs_complex; METt2r_no_6_fwd_complex; METt2r_no_6_rvs_complex; METt2r_no_7_fwd_complex; METt2r_no_7_rvs_complex.

Boundary reactions, cytoplasm, leaves the system: MEVK2_no_1_fwd_complex; MEVK3_no_1_fwd_complex; MEVK4_no_1_fwd_complex; MHPGLUT_no_1_fwd_complex; MI1345PKn_no_1_fwd_complex; MI1456PKn_no_1_fwd_complex; MI145P6Kn_no_1_fwd_complex; MI145PKn_no_1_fwd_complex; MMETt2_no_1_fwd_complex; MTAP_no_1_fwd_complex; MTHFC_no_1_fwd_complex; MTHFC_no_1_rvs_complex; MTHFCm_no_1_fwd_complex; MTHFCm_no_1_rvs_complex; NADH2_u6cm_no_1_fwd_complex; NADH2_u6m_no_1_fwd_complex; NADH2_u6m_no_2_fwd_complex; NAt3_1_no_1_fwd_complex; NAt3_1_no_1_rvs_complex; NDP1_no_1_fwd_complex; NDP3g_no_1_fwd_complex; NDPK9_no_1_fwd_complex; NDPK9_no_1_rvs_complex; NNDPRm_no_1_fwd_complex; NNMT_no_1_fwd_complex; NTD2_no_1_fwd_complex; NTRLASE2_no_1_fwd_complex; NTRLASE2_no_2_fwd_complex; NTRLASE2_no_3_fwd_complex; NTRLASE3_no_1_fwd_complex; NTRLASE3_no_2_fwd_complex; NTRLASE3_no_3_fwd_complex; OHPBAT_no_1_fwd_complex; OHPBAT_no_1_rvs_complex; OMCDCm_no_1_fwd_complex; ORNt2r_no_1_fwd_complex; ORNt2r_no_1_rvs_complex; ORNt2r_no_2_fwd_complex; ORNt2r_no_2_rvs_complex; OXO2Ctm_no_1_fwd_complex; OXO2Ctm_no_1_rvs_complex; P5CR_no_1_fwd_complex; PDE3_no_1_fwd_complex; PDE5_no_1_fwd_complex; PDX5PO_no_1_fwd_complex; PDX5PO_no_1_rvs_complex; pepat_no_1_fwd_complex; pepat_no_2_fwd_complex; PFK_2_no_1_fwd_complex; PFK_3_no_1_fwd_complex; PHEt2r_no_1_fwd_complex; PHEt2r_no_1_rvs_complex; PHEt2r_no_2_fwd_complex; PHEt2r_no_2_rvs_complex; PIt2m_no_1_fwd_complex; PIt2m_no_1_rvs_complex; PMI12346PH_no_1_fwd_complex; PMI1346PH_no_1_fwd_complex; PNTOt2_no_1_fwd_complex; PNTOt2_no_1_rvs_complex; POLYAO_no_1_fwd_complex; POLYAO2_no_1_fwd_complex; PPNCL2_no_1_fwd_complex; PROt2r_no_1_fwd_complex; PROt2r_no_1_rvs_complex; PROt2r_no_2_fwd_complex; PROt2r_no_2_rvs_complex; PROt2r_no_3_fwd_complex; PROt2r_no_3_rvs_complex; PSPHPL_no_1_fwd_complex; PTE2x_no_1_fwd_complex; PUNP1m_no_1_fwd_complex; PUNP1m_no_1_rvs_complex; PUNP3m_no_1_fwd_complex; PUNP3m_no_1_rvs_complex; PUNP7_no_1_fwd_complex; PUNP7_no_1_rvs_complex; PYAM5PO_no_1_fwd_complex; PYDXNO_no_1_fwd_complex; PYDXO_no_1_fwd_complex; PYR5CDm_no_1_fwd_complex; PYRt2_no_1_fwd_complex; RBFKm_no_1_fwd_complex; RNDR1n_no_1_fwd_complex; RNDR1n_no_2_fwd_complex; RNDR2n_no_1_fwd_complex; RNDR2n_no_2_fwd_complex; RNDR3n_no_1_fwd_complex; RNDR3n_no_2_fwd_complex; RNDR4n_no_1_fwd_complex; RNDR4n_no_2_fwd_complex; RNMK_no_1_fwd_complex; RNTR1_no_1_fwd_complex; RNTR2_no_1_fwd_complex; RNTR3_no_1_fwd_complex; RNTR4_no_1_fwd_complex; SERt2r_no_1_fwd_complex; SERt2r_no_1_rvs_complex; SERt2r_no_2_fwd_complex; SERt2r_no_2_rvs_complex; SERt2r_no_3_fwd_complex; SERt2r_no_3_rvs_complex; SERt2r_no_4_fwd_complex; SERt2r_no_4_rvs_complex; SERt2r_no_5_fwd_complex; SERt2r_no_5_rvs_complex; SLFAT_no_1_fwd_complex; SLFAT_no_1_rvs_complex; SPHPL_no_1_fwd_complex; SUCD2_u6m_no_1_fwd_complex; SUCD2_u6m_no_1_rvs_complex; THIORDXi_no_1_fwd_complex; THIORDXi_no_2_fwd_complex; THMDPe_no_1_fwd_complex; THMPe_no_1_fwd_complex; THMt2_no_1_fwd_complex; THRA2i_no_1_fwd_complex; THRD_Lm_no_1_fwd_complex; THRt2r_no_1_fwd_complex; THRt2r_no_1_rvs_complex; THRt2r_no_2_fwd_complex; THRt2r_no_2_rvs_complex; THRt2r_no_3_fwd_complex; THRt2r_no_3_rvs_complex; TMDPP_no_1_fwd_complex; TMDPP_no_1_rvs_complex; TMDPPK_no_1_fwd_complex; TRDRm_no_1_fwd_complex; TRDRm_no_2_fwd_complex; TRPt2r_no_1_fwd_complex; TRPt2r_no_1_rvs_complex; TRPt2r_no_2_fwd_complex; TRPt2r_no_2_rvs_complex; TRPTA_no_1_fwd_complex; TRPTA_no_1_rvs_complex; TRPTA_no_2_fwd_complex; TRPTA_no_2_rvs_complex; TYRt2r_no_1_fwd_complex; TYRt2r_no_1_rvs_complex; TYRt2r_no_2_fwd_complex; TYRt2r_no_2_rvs_complex; udpg4e_no_1_fwd_complex; udpg4e_no_1_rvs_complex; UMPKn_no_1_fwd_complex; UMPKn_no_1_rvs_complex; URAt2_no_1_fwd_complex; UREA2t2_no_1_fwd_complex; UREA2t2_no_1_rvs_complex; URIDK2rn_no_1_fwd_complex; URIDK2rn_no_1_rvs_complex.

Boundary reactions, cytoplasm, leaves the system: URIt2_no_1_fwd_complex; URIt2_no_2_fwd_complex; VALt2r_no_1_fwd_complex; VALt2r_no_1_rvs_complex; VALt2r_no_2_fwd_complex; VALt2r_no_2_rvs_complex; XPPT_no_1_fwd_complex; XYLR_no_1_fwd_complex; XYLR_no_2_fwd_complex; YUMPS_no_1_fwd_complex; YUMPS_no_1_rvs_complex; YUMPS_no_2_fwd_complex; YUMPS_no_2_rvs_complex; YUMPS_no_3_fwd_complex; YUMPS_no_3_rvs_complex; ZYMSTt_no_1_fwd_complex; ZYMSTt_no_1_rvs_complex; NDP7_no_1_fwd_complex; ACOAHim_no_1_fwd_complex; NADS1n_no_1_fwd_complex; TYRTAim_no_1_fwd_complex; TYRTAip_no_1_fwd_complex; FTHFLmi_no_1_fwd_complex; GLYCDy_no_1_fwd_complex; VALTAim_no_1_fwd_complex; DASYNm_PP_no_1_fwd_complex; DASYNm_PP_no_1_rvs_complex; PSERSm_PP_no_1_fwd_complex; DHORDfum_no_1_fwd_complex; BTDD_RR_no_1_fwd_complex; BTDD_RR_no_1_rvs_complex; G6PI3_no_1_fwd_complex; G6PI3_no_1_rvs_complex; PPTTm_no_1_fwd_complex; ACON3MT_no_1_fwd_complex; PI3P5K_PP_no_1_fwd_complex; HEMEOSm_no_1_fwd_complex; PLBP1I_PPe_no_1_fwd_complex; ACALDCD_no_1_fwd_complex; ARAB14LO_no_1_fwd_complex; ARAB14LO_no_1_rvs_complex; 16GS_no_1_fwd_complex; 16GS_no_2_fwd_complex; GLCGSDv_no_1_fwd_complex; 3IPM3MT_no_1_fwd_complex; 3MOBDC_no_1_fwd_complex; 4MOPDC_no_1_fwd_complex; 4MOPDC_no_2_fwd_complex; ACHLE1_no_1_fwd_complex; ACHLE2_no_1_fwd_complex; ACHLE3_no_1_fwd_complex; ALCD22xi_no_1_fwd_complex; ALCD22xi_no_2_fwd_complex; ALCD22xim_no_1_fwd_complex; ALCD22yi_no_1_fwd_complex; ALCD22yi_no_2_fwd_complex; ALCD23xi_no_1_fwd_complex; ALCD23xi_no_2_fwd_complex; ALCD23xim_no_1_fwd_complex; ALCD23yi_no_1_fwd_complex; ALCD24xi_no_1_fwd_complex; ALCD24xi_no_2_fwd_complex; ALCD24xim_no_1_fwd_complex; ALCD24yi_no_1_fwd_complex; ALCD25xi_no_1_fwd_complex; ALCD25xi_no_2_fwd_complex; ALCD25xim_no_1_fwd_complex; ALCD25yi_no_1_fwd_complex; ALCD26xi_no_1_fwd_complex; ALCD26xi_no_2_fwd_complex; ALCD26xim_no_1_fwd_complex; PTE10x_no_1_fwd_complex; PTE11x_no_1_fwd_complex; PTE7x_no_1_fwd_complex; PTE8x_no_1_fwd_complex; PTE9x_no_1_fwd_complex; PCDAGAT_no_1_fwd_complex; DHORD4i_no_1_fwd_complex; DHORDi_no_1_fwd_complex; COAHLp_no_1_fwd_complex; LPP_PP_no_1_fwd_complex; LPP_PP_no_2_fwd_complex; MI13456PKn_no_1_fwd_complex; PI35BP5P_PP_no_1_fwd_complex; PI35BP5P_PP_no_2_fwd_complex; PIN4Kn_PP_no_1_fwd_complex; PMI12346PS_no_1_fwd_complex; PMI1346PS_no_1_fwd_complex; HEMEOMOm_no_1_fwd_complex; HEMEOMOm_no_2_fwd_complex; HEMEOMOm_no_3_fwd_complex; PYRDC2_no_1_fwd_complex; SBPP2er_no_1_fwd_complex; C22STDSx_no_1_fwd_complex; C22STDSx_no_2_fwd_complex; C22STDSx_no_3_fwd_complex; C22STDSx_no_4_fwd_complex; LNS14DMx_no_1_fwd_complex; LNS14DMx_no_2_fwd_complex; LNS14DMx_no_3_fwd_complex; LNS14DMx_no_4_fwd_complex; THZPSN1_PP_no_1_fwd_complex; THZPSN2_PP_no_1_fwd_complex; FECOSTt_no_1_fwd_complex; FECOSTt_no_1_rvs_complex; G3PIt_no_1_fwd_complex; G3PIt_no_1_rvs_complex; GLYCt2_no_1_fwd_complex; LANOSTt_no_1_fwd_complex; LANOSTt_no_1_rvs_complex; NACt_no_1_fwd_complex; NACt_no_1_rvs_complex; NFORTYRt_no_1_fwd_complex; NH4ti_no_1_fwd_complex; PTRCt3i_no_1_fwd_complex; PTRCt3i_no_2_fwd_complex; PTRCtex2_no_1_fwd_complex; SO3ti_no_1_fwd_complex; SPMDt3i_no_1_fwd_complex; SPMDt3i_no_2_fwd_complex; SPMDtex2_no_1_fwd_complex; SPRMt2i_no_1_fwd_complex; SPRMt2i_no_2_fwd_complex; SPRMt2i_no_3_fwd_complex; GDPMANNtg_no_1_fwd_complex; UDPGALt2g_no_1_fwd_complex; CTPtm_no_1_fwd_complex; GLUt7m_no_1_fwd_complex; THMPPt2m_no_1_fwd_complex; ASNt6_no_1_fwd_complex; GLNt6_no_1_fwd_complex; GLUt7_no_1_fwd_complex; ILEt6_no_1_fwd_complex; LEUt6_no_1_fwd_complex; TCHOLAabcv_no_1_fwd_complex; NFTYROX_no_1_fwd_complex; NFTYROX_no_2_fwd_complex; 2DOXG6PP_no_1_fwd_complex; THIORDXm_no_1_fwd_complex; THIORDXm_no_1_rvs_complex; THIORDXm_no_2_fwd_complex; THIORDXm_no_2_rvs_complex; THIORDXni_no_1_fwd_complex; THIORDXni_no_2_fwd_complex; THIORDXp_no_1_fwd_complex; THIORDXp_no_1_rvs_complex; THIORDXp_no_2_fwd_complex; THIORDXp_no_2_rvs_complex; GCC2bim_no_1_fwd_complex; GCC2bim_no_2_fwd_complex.

Boundary reactions, cytoplasm, leaves the system: GCC2bim_no_3_fwd_complex; GCC2bim_no_4_fwd_complex; 2OXOADPTm_no_1_fwd_complex; 2OXOADPTm_no_1_rvs_complex; 3HAD100m_no_1_fwd_complex; 3HAD120m_no_1_fwd_complex; 3HAD140m_no_1_fwd_complex; 3HAD160m_no_1_fwd_complex; 3HAD180m_no_1_fwd_complex; 3HAD40m_no_1_fwd_complex; 3HAD60m_no_1_fwd_complex; 3HAD80m_no_1_fwd_complex; 3OAR100m_no_1_fwd_complex; 3OAR100m_no_1_rvs_complex; 3OAR100m_no_2_fwd_complex; 3OAR100m_no_2_rvs_complex; 3OAR120m_no_1_fwd_complex; 3OAR120m_no_1_rvs_complex; 3OAR120m_no_2_fwd_complex; 3OAR120m_no_2_rvs_complex; 3OAR140m_no_1_fwd_complex; 3OAR140m_no_1_rvs_complex; 3OAR140m_no_2_fwd_complex; 3OAR140m_no_2_rvs_complex; 3OAR160m_no_1_fwd_complex; 3OAR160m_no_1_rvs_complex; 3OAR160m_no_2_fwd_complex; 3OAR160m_no_2_rvs_complex; 3OAR180m_no_1_fwd_complex; 3OAR180m_no_1_rvs_complex; 3OAR180m_no_2_fwd_complex; 3OAR180m_no_2_rvs_complex; 3OAR40m_no_1_fwd_complex; 3OAR40m_no_1_rvs_complex; 3OAR40m_no_2_fwd_complex; 3OAR40m_no_2_rvs_complex; 3OAR60m_no_1_fwd_complex; 3OAR60m_no_1_rvs_complex; 3OAR60m_no_2_fwd_complex; 3OAR60m_no_2_rvs_complex; 3OAR80m_no_1_fwd_complex; 3OAR80m_no_1_rvs_complex; 3OAR80m_no_2_fwd_complex; 3OAR80m_no_2_rvs_complex; 3OAS100m_no_1_fwd_complex; 3OAS120m_no_1_fwd_complex; 3OAS140m_no_1_fwd_complex; 3OAS160m_no_1_fwd_complex; 3OAS180_no_1_fwd_complex; 3OAS60m_no_1_fwd_complex; 3OAS80m_no_1_fwd_complex; 3SALACBOXL_no_1_fwd_complex; 3SALACBOXL_no_2_fwd_complex; 3SALATAi_no_1_fwd_complex; 3SALATAi_no_2_fwd_complex; 5HOXINDACTOX_no_1_fwd_complex; AASAD3_no_1_fwd_complex; ACACT10m_no_1_fwd_complex; ACACT2rx_no_1_fwd_complex; ACACT3rx_no_1_fwd_complex; ACACT3rx_no_2_fwd_complex; ACGPID_no_1_fwd_complex; ACOAH_no_1_fwd_complex; ACODA_no_1_fwd_complex; ACPS1_no_1_fwd_complex; ADPRDP_no_1_fwd_complex; AHSERL2_no_1_fwd_complex; ALDD2x_no_1_fwd_complex; ALKP_no_1_fwd_complex; ALKPv_no_1_fwd_complex; AMPTASECG_no_1_fwd_complex; AMPTASECG_no_2_fwd_complex; AMPTASECG_no_3_fwd_complex; AMPTASECG_no_4_fwd_complex; AMPTASECG_no_5_fwd_complex; AMPTASECG_no_6_fwd_complex; AMPTASECG_no_7_fwd_complex; APAT2r_no_1_fwd_complex; APAT2r_no_2_fwd_complex; APRAUR_no_1_fwd_complex; ASPO1_no_1_fwd_complex; ASPO6_no_1_fwd_complex; BBHOX_no_1_fwd_complex; BBHOX_no_2_fwd_complex; BDMT_no_1_fwd_complex; BMTer_no_1_fwd_complex; BMTer_no_2_fwd_complex; BMTer_no_3_fwd_complex; BMTer_no_4_fwd_complex; BMTer_no_5_fwd_complex; BMTer_no_6_fwd_complex; BMTer_no_7_fwd_complex; BMTer_no_8_fwd_complex; BMTer_no_9_fwd_complex; BMTer_no_10_fwd_complex; BMTer_no_11_fwd_complex; BMTer_no_12_fwd_complex; BMTer_no_13_fwd_complex; BMTer_no_14_fwd_complex; BMTer_no_15_fwd_complex; BPNT2_no_1_fwd_complex; CHTNASE_no_1_fwd_complex; CYSO_no_1_fwd_complex; CYSSm_no_1_fwd_complex; CYTDK1_no_1_fwd_complex; DALAOX_no_1_fwd_complex; DESAT18_10_no_1_fwd_complex; DESAT18_10_no_2_fwd_complex; DHAD1_no_1_fwd_complex; DHPPDA2_no_1_fwd_complex; DHPS_no_1_fwd_complex; DOLASNT_no_1_fwd_complex; DOLPGT1_no_1_fwd_complex; DOLPGT2_no_1_fwd_complex; DOLPGT3_no_1_fwd_complex; DOLPMT1_no_1_fwd_complex; DOLPMT2_no_1_fwd_complex; DOLPMT3_no_1_fwd_complex; DOLPMT4_no_1_fwd_complex; EAR100ym_no_1_fwd_complex; EAR100ym_no_1_rvs_complex; EAR100ym_no_2_fwd_complex; EAR100ym_no_2_rvs_complex; EAR120ym_no_1_fwd_complex; EAR120ym_no_1_rvs_complex; EAR120ym_no_2_fwd_complex; EAR120ym_no_2_rvs_complex; EAR140ym_no_1_fwd_complex; EAR140ym_no_1_rvs_complex; EAR140ym_no_2_fwd_complex; EAR140ym_no_2_rvs_complex; EAR160ym_no_1_fwd_complex; EAR160ym_no_1_rvs_complex; EAR160ym_no_2_fwd_complex; EAR160ym_no_2_rvs_complex; EAR180xm_no_1_fwd_complex; EAR180xm_no_1_rvs_complex; EAR180xm_no_2_fwd_complex; EAR180xm_no_2_rvs_complex; EAR40ym_no_1_fwd_complex; EAR40ym_no_1_rvs_complex; EAR40ym_no_2_fwd_complex; EAR40ym_no_2_rvs_complex; EAR60ym_no_1_fwd_complex; EAR60ym_no_1_rvs_complex; EAR60ym_no_2_fwd_complex; EAR60ym_no_2_rvs_complex; EAR80ym_no_1_fwd_complex; EAR80ym_no_1_rvs_complex; EAR80ym_no_2_fwd_complex.